Reactions with no subsystem in Gluconacetobacter diazotrophicus (strain ATCC 49037 / DSM 5601 / PAl5) (part 6 of 6)
Subsystem of Path2Models BMID000000142599, a genome-scale metabolic model of Gluconacetobacter diazotrophicus (strain ATCC 49037 / DSM 5601 / PAl5). It holds 833 reactions and 669 genes.

697. MNXR56782_i, EC 1.11.1.11
   2 H2O + 2 Ascorbate radical <-> 2 H(+) + 2 ascorbate + hydrogen peroxide  (intracellular)

698. MNXR22154_i, EC 1.11.1.11
   H(+) + 2 ascorbate + hydrogen peroxide <-> ascorbate + 2 H2O + L-dehydroascorbate  (intracellular)

699. MNXR22392_i
   H(+) + H2O + L-dehydroascorbate <-> dehydroascorbate (bicyclic form)  (intracellular)

700. MNXR22391_i
   H(+) + 2,3-diketogulonate <-> dehydroascorbate (bicyclic form)  (intracellular)

701. MNXR22393_i
   3 H(+) + L-threonate + oxalate(2-) <-> hydrogen peroxide + dehydroascorbate (bicyclic form)  (intracellular)

702. MNXR22397_i
   3 H(+) + cyclic-2,3-O-oxalyl-L-threonate <-> dehydroascorbate (bicyclic form)  (intracellular)

703. MNXR24137_i, EC 3.2.2.27
   uracil + an AP(apurinic or apyrimidinic) site created by glycosylic bond cleavage <-> a DNA with uracil  (intracellular)
   Genes: MetaCyc_GJPS_736_MONOMER or MetaCyc_GJPS_2199_MONOMER or MetaCyc_GJPS_3219_MONOMER

704. MNXR61712_i, EC 3.2.1.52
   an N-acetyl-β-D-hexosaminide + H2O <-> an N-acetyl-β-D-hexosamine + A  (intracellular)
   Genes: MetaCyc_GJPS_614_MONOMER

705. MNXR22956_i, EC 4.2.1.17
   a cis-2-enoyl-CoA + H2O <-> a (3R)-3-hydroxyacyl-CoA  (intracellular)
   Genes: MetaCyc_GJPS_326_MONOMER or MetaCyc_GJPS_1265_MONOMER

706. MNXR23192_i
   H(+) + HSO(3)(-) <-> HSO(3)(-)  (intracellular)

707. UDP-N-acetylmuramoyl-L-alanyl-D-glutamyl-6-carboxy-L-lysyl-D-alanyl-D-alanine carboxypeptidase (MNXR60968_i), EC 3.4.17.8
   D-alanine zwitterion + UDP-N-acetylmuramoyl-L-alanyl-D-glutamyl-meso-2,6-diaminoheptanedioate-D-alanine(4-) <-> UDP-N-acetylmuramoyl-L-alanyl-D-glutamyl-6-carboxy-L-lysyl-D-alanyl-D-alanine + H2O  (intracellular)
   Genes: MetaCyc_GJPS_1831_MONOMER

708. MNXR62348_i, EC 3.4.16.4
   a peptidoglycan dimer (meso-diaminopimelate containing) + 2 H2O <-> a peptidoglycan with D,D cross-links (meso-diaminopimelate containing) + 2 D-alanine zwitterion + Undecaprenyl diphosphate  (intracellular)
   Genes: MetaCyc_GJPS_3240_MONOMER

709. MNXR21182_i
   4 H2O + 2 a peptidoglycan dimer (mycobacteria) <-> H(+) + a peptidoglycan with D,D cross-links (mycobacteria) + 4 D-alanine zwitterion + ω, mono-trans,octa-cis-decaprenyl diphosphate  (intracellular)

710. MNXR21372_i, EC 2.4.1.-
   H(+) + ω, mono-trans,octa-cis-decaprenyl diphosphate + a peptidoglycan dimer (mycobacteria) <-> 2 N-acetylglucosamine--N-acetylmuramyl-(pentapeptide) pyrophosphoryl-decaprenol  (intracellular)

711. MNXR21181_i
   4 H2O + 2 a peptidoglycan dimer (mycobacteria) <-> H(+) + a peptidoglycan with L,D cross-links (mycobacteria) + 4 D-alanine zwitterion + ω, mono-trans,octa-cis-decaprenyl diphosphate  (intracellular)

712. MNXR63920_i, EC 2.4.1.129
   H(+) + a peptidoglycan dimer (meso-diaminopimelate containing) + Undecaprenyl diphosphate <-> 2 N-acetylmuramoyl-L-alanyl-D-glutamyl-meso-2,6-diaminopimelyl-D-alanyl-D-alanine-diphosphoundecaprenyl-N-acetylglucosamine  (intracellular)
   Genes: MetaCyc_GJPS_3240_MONOMER

713. MNXR61525_i, EC 2.4.1.129
   undecaprenyldiphosphonato-N-acetyl-(N-acetylglucosaminyl)muramoyl-L-alanyl-gamma-D-glutamyl-L-lysyl-D-alanyl-D-alanine + peptidoglycan <-> peptidoglycan + Undecaprenyl diphosphate  (intracellular)
   Genes: MetaCyc_GJPS_3240_MONOMER

714. MNXR62633_i, EC 2.8.1.7
   H(+) + L-cysteine zwitterion + a sulfur acceptor <-> L-alanine zwitterion + S-sulfanyl-[acceptor]  (intracellular)
   Genes: MetaCyc_GJPS_454_MONOMER or MetaCyc_GJPS_622_MONOMER or MetaCyc_GJPS_2412_MONOMER or MetaCyc_GJPS_2413_MONOMER or MetaCyc_GJPS_3109_MONOMER

715. MNXR61974_i, EC 2.5.1.18
   H(+) + 2,4-dinitrophenyl-S-glutathione + Cl(-) <-> 1-chloro-2,4-dinitrobenzene + glutathione  (intracellular)
   Genes: MetaCyc_GJPS_1020_MONOMER or MetaCyc_GJPS_2321_MONOMER or MetaCyc_GJPS_2409_MONOMER or MetaCyc_GJPS_2926_MONOMER or MetaCyc_GJPS_3218_MONOMER or MetaCyc_GJPS_3915_MONOMER

716. MNXR20437_i, EC 2.5.1.18
   glutathione + RX <-> HX + a glutathione-toxin conjugate  (intracellular)
   Genes: MetaCyc_GJPS_1020_MONOMER or MetaCyc_GJPS_2321_MONOMER or MetaCyc_GJPS_2409_MONOMER or MetaCyc_GJPS_2926_MONOMER or MetaCyc_GJPS_3218_MONOMER or MetaCyc_GJPS_3915_MONOMER

717. MNXR20243_i, EC 2.5.1.-
   O-phosphonato-L-homoserine(2-) + L-cysteine zwitterion <-> L-cystathionine dizwitterion + phosphate  (intracellular)
   Genes: MetaCyc_GJPS_790_MONOMER

718. MNXR21031_i
   (5-hydroxyindol-3-yl)acetaldehyde + L-cysteine zwitterion <-> 5-hydroxyindole thiazolidine carboxylate + H2O  (intracellular)

719. MNXR23879_i, EC 4.2.1.59
   H2O + a trans tetradec-2-enoyl-[acp] <-> an (3R)-3-hydroxymyristoyl-[acp]  (intracellular)
   Genes: MetaCyc_GJPS_2181_MONOMER or MetaCyc_GJPS_3056_MONOMER

720. citrate hydroxymutase (MNXR30608_i), EC 4.2.1.3
   isocitrate(3-) <-> citrate  (intracellular)
   Genes: acnA

721. 3-isopropylmalate dehydratase (MNXR6217_i), EC 4.2.1.33
   (2S)-2-isopropylmalate(2-) <-> (2R,3S)-3-isopropylmalate(2-)  (intracellular)
   Genes: leuC or leuD or MetaCyc_GJPS_3140_MONOMER or MetaCyc_GJPS_3141_MONOMER

722. MNXR62109_i, EC 3.7.1.-
   H(+) + 5-dehydro-2-deoxy-D-gluconate <-> H(+) + 3D-3,5/4-trihydroxycyclohexane-1,2-dione + H2O  (intracellular)

723. MNXR56795_i, EC 4.2.1.44
   H(+) + 3D-3,5/4-trihydroxycyclohexane-1,2-dione + H2O <-> 2D-2,3,5/4,6-pentahydroxycyclohexanone  (intracellular)
   Genes: MetaCyc_GJPS_369_MONOMER

724. L-Leucyl-tRNA:protein leucyltransferase (MNXR59540_i), EC 2.3.2.6
   Leu-tRNA(Leu) + protein polypeptide chain <-> L-leucyl-protein + polynucleotide  (intracellular)
   Genes: MetaCyc_GJPS_3490_MONOMER

725. MNXR63853_i
   polynucleotide <-> tRNA containing 5,6-dihydrouridine  (intracellular)
   Genes: MetaCyc_GJPS_2307_MONOMER

726. MNXR61873_i, EC 3.1.1.29
   H2O + N-substituted aminoacyl-tRNA <-> an N-substituted amino acid + polynucleotide  (intracellular)
   Genes: MetaCyc_GJPS_948_MONOMER

727. 3-Hydroxy-2-methylpropanoyl-CoA hydrolase (MNXR5724_i), EC 3.1.2.4
   H(+) + CoA + 3-hydroxy-2-isobutyrate <-> 3-hydroxy-2-methylpropanoyl-CoA(4-) + H2O  (intracellular)
   Genes: MetaCyc_GJPS_1265_MONOMER

728. MNXR62029_i, EC 4.2.1.17
   H2O + methylacrylyl-CoA <-> 3-hydroxy-2-methylpropanoyl-CoA(4-)  (intracellular)
   Genes: MetaCyc_GJPS_326_MONOMER or MetaCyc_GJPS_1265_MONOMER

729. MNXR10991_i, EC 3.5.2.2
   H(+) + N-carbamoylglycine <-> hydantoin + H2O  (intracellular)
   Genes: MetaCyc_GJPS_2758_MONOMER

730. ATP:protein phosphotransferase (MNXR59119_i), EC 2.7.1.13, 2.7.11.1, 2.7.11.10, 2.7.11.11, 2.7.11.12, 2.7.11.13, 2.7.11.17, 2.7.11.21, 2.7.11.22, 2.7.11.24, 2.7.11.25, 2.7.11.30, 2.7.11.8, 2.7.11.9, 2.7.12.1, 2.7.12.2
   ATP + protein polypeptide chain <-> a phosphoprotein + ADP  (intracellular)
   Genes: MetaCyc_GJPS_979_MONOMER or MetaCyc_GJPS_1209_MONOMER

731. MNXR63918_i, EC 3.1.2.-
   H2O + 3-trans,5-cis-tetradecadienoyl-CoA <-> H(+) + CoA + 3-trans,5-cis-tetradecadienoate  (intracellular)

732. MNXR63919_i
   3-trans,5-cis-tetradecadienoyl-CoA <-> 2-trans,5-cis-tetradecadienoyl-CoA  (intracellular)

733. MNXR24269_i
   H2O + 2-trans,5-cis-tetradecadienoyl-CoA <-> 3-hydroxy-5-cis-tetradecenoyl-CoA  (intracellular)
   Genes: MetaCyc_GJPS_326_MONOMER or MetaCyc_GJPS_1265_MONOMER

734. (S)-4-Hydroxymandelate racemase (MNXR15580_i), EC 5.1.2.2
   (S)-4-hydroxymandelate <-> (R)-4-hydroxymandelate  (intracellular)
   Genes: MetaCyc_GJPS_2706_MONOMER

735. MNXR61924_i, EC 5.3.1.3
   D-lyxose <-> D-ribulose  (intracellular)
   Genes: MetaCyc_GJPS_2698_MONOMER

736. MNXR4586_i, EC 2.7.1.16, 2.7.1.47
   H(+) + D-ribulose 5-phosphate(2-) + ADP <-> ATP + D-ribulose  (intracellular)

737. MNXR2316_i, EC 6.3.3.2
   (6R)-5,10-methenyltetrahydrofolate + ADP + phosphate <-> (6S)-5-formyltetrahydrofolate(2-) + ATP  (intracellular)
   Genes: MetaCyc_GJPS_522_MONOMER

738. MNXR63873_i, EC 2.7.7.-
   single-stranded DNA <-> a short RNA Segment  (intracellular)
   Genes: MetaCyc_GJPS_3395_MONOMER

739. MNXR49336_i, EC 5.2.1.8
   peptidylproline (ω = 180) <-> peptidylproline (ω = 0)  (intracellular)
   Genes: MetaCyc_GJPS_806_MONOMER or MetaCyc_GJPS_1970_MONOMER or MetaCyc_GJPS_2365_MONOMER or MetaCyc_GJPS_3387_MONOMER

740. MNXR61838_i, EC 5.99.1.3
   ATP + double-stranded DNA <-> a negatively supercoiled DNA + ADP + phosphate  (intracellular)
   Genes: MetaCyc_GJPS_1807_MONOMER or MetaCyc_GJPS_2363_MONOMER

741. MNXR20040_i, EC 5.99.1.2
   a negatively supercoiled DNA <-> a relaxed DNA  (intracellular)
   Genes: MetaCyc_GJPS_45_MONOMER or MetaCyc_GJPS_1500_MONOMER or MetaCyc_GJPS_3066_MONOMER

742. MNXR5372_i, EC 2.7.1.17
   H(+) + D-xylulose 5-phosphate(2-) + ADP <-> ATP + D-xylulose  (intracellular)
   Genes: MetaCyc_GJPS_2680_MONOMER

743. MNXR32942_i, EC 5.3.1.5
   aldehydo-D-xylose <-> D-xylulose  (intracellular)
   Genes: MetaCyc_GJPS_619_MONOMER

744. RXN-14006
   S-methyl-5-thio-D-ribulose 1-phosphate(2-) <-> 1-methylthio-xylulose 5-phosphate: C6H11O7PS  (intracellular)

745. MNXR19655_i, EC 3.1.22.4
   DNA combined with exogenous DNA to form a recombinational junction <-> resolution of recombinational junction formation of two intact strands  (intracellular)
   Genes: MetaCyc_GJPS_810_MONOMER or MetaCyc_GJPS_3028_MONOMER

746. MNXR24194_i, EC 5.99.1.-
   a DNA segment <-> a DNA segment in reverse orientation  (intracellular)
   Genes: MetaCyc_GJPS_2336_MONOMER

747. ATP:1,6-anhydro-N-acetylmuramate 6-phosphotransferase (MNXR726_i), EC 2.7.1.170
   H2O + 1,6-anhydro-N-acetyl-beta-muramate + ATP <-> H(+) + N-acetyl-beta-muramate 6-phosphate + ADP  (intracellular)
   Genes: MetaCyc_GJPS_2331_MONOMER

748. MNXR62122_i, EC 2.7.1.16
   H(+) + L-xylulose 5-phosphate(2-) + ADP <-> L(or D)-ribulose + ATP  (intracellular)
   Genes: MetaCyc_GJPS_2674_MONOMER

749. MNXR5448_i, EC 2.7.1.16
   H(+) + ADP + L-ribulose 5-phosphate(2-) <-> ATP + L-ribulose  (intracellular)

750. MNXR5440_i, EC 5.3.1.4
   L-ribulose <-> L-arabinopyranose  (intracellular)

751. MNXR48354_i, EC 5.4.99.12
   a tRNA pseudouridine38-40 <-> a tRNA uridine38-40  (intracellular)
   Genes: MetaCyc_GJPS_1391_MONOMER or MetaCyc_GJPS_2168_MONOMER or MetaCyc_GJPS_2314_MONOMER

752. MNXR24139_i, EC 3.2.2.23
   an AP(apurinic or apyrimidinic) site created by glycosylic bond cleavage <-> a damaged DNA (purine or pyrimidine)  (intracellular)
   Genes: MetaCyc_GJPS_1802_MONOMER

753. MNXR9193_i, EC 5.4.99.28
   a tRNA pseudouridine32 <-> a tRNA uridine32  (intracellular)
   Genes: MetaCyc_GJPS_2292_MONOMER

754. MNXR9197_i, EC 5.4.99.20
   a 23S rRNA pseudouridine2457 <-> a 23S rRNA uridine2457  (intracellular)
   Genes: MetaCyc_GJPS_2292_MONOMER

755. MNXR9199_i, EC 5.4.99.22
   a pseudouridine2605 in 23S rRNA <-> a 23S rRNA uridine2605  (intracellular)
   Genes: MetaCyc_GJPS_1322_MONOMER or MetaCyc_GJPS_2292_MONOMER

756. MNXR63859_i, EC 3.1.11.5
   double-stranded DNA <-> a 5'-phosphooligonucleotide  (intracellular)
   Genes: MetaCyc_GJPS_982_MONOMER

757. MNXR21745_i, EC 5.4.99.24
   a 23S rRNA pseudouridine955/2504/2580 <-> a 23S rRNA uridine955/2504/2580  (intracellular)
   Genes: MetaCyc_GJPS_2292_MONOMER

758. MNXR9198_i, EC 5.4.99.21
   a 23S rRNA pseudouridine2604 <-> a uridine2604 in 23S rRNA  (intracellular)
   Genes: MetaCyc_GJPS_2292_MONOMER

759. MNXR20037_i, EC 5.3.3.14
   a cis-Δ3-decenoyl-[acp] <-> a trans-Δ2-decenoyl-[acp]  (intracellular)

760. MNXR21744_i, EC 5.4.99.23
   a 23S rRNA pseudouridine1911/1915/1917 <-> a 23S rRNA uridine1911/1915/1917  (intracellular)
   Genes: MetaCyc_GJPS_2292_MONOMER

761. MNXR62606_i, EC 3.1.1.29
   H2O + Asn-tRNA(Asn) <-> 2 H(+) + L-asparagine zwitterion + tRNA(Asn)  (intracellular)
   Genes: MetaCyc_GJPS_948_MONOMER

762. MNXR62475_i, EC 2.4.1.264
   H(+) + UDP + β-D-glucuronate-(1,2)-α-D-mannosyl-(1,3)-β-D-glucosyl-(1,4)-α-D-glucosyl-diphosphoundecaprenol <-> α-D-mannosyl-(1,3)-β-D-glucosyl-(1,4)-α-D-glucosyl-diphosphoundecaprenol + UDP-alpha-D-glucuronate(3-)  (intracellular)
   Genes: MetaCyc_GJPS_2583_MONOMER

763. MNXR49662_i, EC 3.2.1.4
   cellodextrin <-> cellulose + H2O  (intracellular)
   Genes: MetaCyc_GJPS_2578_MONOMER

764. MNXR20621_i, EC 1.11.1.7
   2 H2O + 2 a phenoxyl radical of a phenolic donor <-> a phenolic donor + hydrogen peroxide  (intracellular)
   Genes: MetaCyc_GJPS_420_MONOMER

765. MNXR63871_i
   ADP + single-stranded DNA + phosphate <-> a supercoiled duplex DNA + ATP  (intracellular)
   Genes: MetaCyc_GJPS_66_MONOMER or MetaCyc_GJPS_725_MONOMER or MetaCyc_GJPS_1153_MONOMER or MetaCyc_GJPS_1781_MONOMER or MetaCyc_GJPS_1920_MONOMER or MetaCyc_GJPS_2066_MONOMER or MetaCyc_GJPS_2084_MONOMER or MetaCyc_GJPS_2248_MONOMER

766. RXN-13908
   10-formyltetrahydrofolate-4a-carbinolamine: C20H21N7O8 <-> q-10-formyldihydrofolate: C20H19N7O7 + H2O  (intracellular)
   Genes: MetaCyc_GJPS_1770_MONOMER

767. MNXR21219_i, EC 1.11.2.-
   H2O + phenoxy radical VI <-> phenoxy radical VIII + hydrogen peroxide  (intracellular)
   Genes: MetaCyc_GJPS_420_MONOMER

768. MNXR21218_i, EC 1.11.2.-
   H2O + phenoxy radical VI <-> 2 H(+) + phenoxy radical VII + hydrogen peroxide  (intracellular)
   Genes: MetaCyc_GJPS_420_MONOMER

769. MNXR20822_i, EC 2.3.1.-
   a (R)-3-hydroxycerotoyl-[acp] <-> a trans-hexacos-2-enoyl-[acp] + H2O  (intracellular)

770. MNXR24435_i, EC 3.1.3.12
   trehalose-cis-keto-mono-mycolate + phosphate <-> 6-O-cis-keto-mycolyl-trehalose-6-phosphate + H2O  (intracellular)
   Genes: MetaCyc_GJPS_926_MONOMER

771. MNXR24432_i, EC 3.1.3.12
   alpha,alpha'-trehalose 6-mycolate + phosphate <-> 6-O-mycolyl-trehalose-6-phosphate + H2O  (intracellular)
   Genes: MetaCyc_GJPS_926_MONOMER

772. MNXR24436_i, EC 3.1.3.12
   trehalose-trans-keto-mono-mycolate + phosphate <-> 6-O-trans-keto-mycolyl-trehalose-6-phosphate + H2O  (intracellular)
   Genes: MetaCyc_GJPS_926_MONOMER

773. MNXR24433_i, EC 3.1.3.12
   trehalose-cis-methoxy-mono-mycolate + phosphate <-> 6-O-cis-methoxy-mycolyl-trehalose-6-phosphate + H2O  (intracellular)
   Genes: MetaCyc_GJPS_926_MONOMER

774. MNXR24434_i, EC 3.1.3.12
   trehalose-trans-methoxy-mono-mycolate + phosphate <-> 6-O-trans-methoxy-mycolyl-trehalose-6-phosphate + H2O  (intracellular)
   Genes: MetaCyc_GJPS_926_MONOMER

775. MNXR20567_i, EC 2.7.1.59
   H(+) + N-acetyl-D-glucosamine 6-phosphate + ADP <-> N-acetyl-beta-D-glucosamine + ATP  (intracellular)
   Genes: MetaCyc_GJPS_1898_MONOMER

776. MNXR63890_i, EC 3.2.1.52
   N-acetyl-beta-D-glucosamine + 1,6-anhydro-N-acetyl-beta-muramate <-> N-acetyl-β-D-glucosamine(anhydrous)-N-acetylmuramate + H2O  (intracellular)
   Genes: MetaCyc_GJPS_614_MONOMER

777. D-arabinose-5-phosphate aldose-ketose-isomerase (MNXR300_i), EC 5.3.1.13
   D-arabinose 5-phosphate <-> D-ribulose 5-phosphate(2-)  (intracellular)
   Genes: MetaCyc_GJPS_2154_MONOMER

778. MNXR8754_i, EC 5.1.3.3, 5.1.3.-
   beta-D-galactose <-> alpha-D-galactose  (intracellular)
   Genes: MetaCyc_GJPS_877_MONOMER or MetaCyc_GJPS_1232_MONOMER or MetaCyc_GJPS_2142_MONOMER

779. MNXR20373_i, EC 2.7.1.6
   H(+) + alpha-D-galactose 1-phosphate(2-) + ADP <-> ATP + alpha-D-galactose  (intracellular)

780. MNXR20028_i, EC 4.2.99.18
   a 3'-terminal unsaturated sugar + a 5'-phosphopolynucleotide <-> a DNA containing abasic site  (intracellular)
   Genes: MetaCyc_GJPS_52_MONOMER

781. MNXR49556_i
   an epoxyqueuosine34 in tRNA <-> queuosine at position 34 of a tRNA  (intracellular)
   Genes: MetaCyc_GJPS_889_MONOMER

782. MNXR24217_i, EC 3.2.1.-
   a peptidoglycan polymer <-> a peptidoglycan polymer with GlcNAc end + a peptidoglycan polymer with 1,6-anhydromuropeptide end  (intracellular)
   Genes: MetaCyc_GJPS_118_MONOMER or MetaCyc_GJPS_1829_MONOMER or MetaCyc_GJPS_1989_MONOMER or MetaCyc_GJPS_2103_MONOMER or MetaCyc_GJPS_2904_MONOMER

783. MNXR24544_i, EC 2.3.1.-
   a (R)-3-hydroxylignoceroyl-[acp] <-> a trans-tetracos-2-enoyl-[acp] + H2O  (intracellular)

784. MNXR24494_i, EC 2.3.1.-
   a (R)-3-hydroxyarachidoyl-[acp] <-> a trans-eicos-2-enoyl-[acp] + H2O  (intracellular)

785. MNXR61477_i, EC 3.8.1.10, 3.8.1.2
   H2O + an (S)-2-haloacid <-> (R)-2-hydroxyacid + halide  (intracellular)
   Genes: MetaCyc_GJPS_465_MONOMER or MetaCyc_GJPS_874_MONOMER or MetaCyc_GJPS_1515_MONOMER

786. MNXR62102_i, EC 2.5.1.17
   ATP + cob(I)yrinate a,c-diamide <-> adenosylcob(III)yrinate a,c-diamide + triphosphate(4-)  (intracellular)
   Genes: MetaCyc_GJPS_33_MONOMER

787. MNXR56429_i, EC 3.1.3.3
   H(+) + serine zwitterion + phosphate <-> H(+) + O-phosphonatooxyserine(2-) + H2O  (intracellular)
   Genes: MetaCyc_GJPS_20_MONOMER

788. MNXR11325_i, EC 2.7.8.26
   H(+) + GMP(3-) + adenosylcobalamin 5'-phosphate <-> adenosylcobinamide-GDP + alpha-ribazole 5'-phosphate(2-)  (intracellular)
   Genes: MetaCyc_GJPS_855_MONOMER

789. MNXR21150_i
   CoA + VC0771-MONOMER <-> CPLX-7944 + adenosine 3',5'-bisphosphate  (intracellular)
   Genes: MetaCyc_GJPS_2873_MONOMER

790. MNXR20334_i
   CoA + an apo aryl-carrier protein + APO-ENTB <-> ENTB-CPLX + a holo aryl-carrier protein + adenosine 3',5'-bisphosphate  (intracellular)
   Genes: MetaCyc_GJPS_2873_MONOMER

791. MNXR9339_i, EC 3.1.3.73
   H2O + adenosylcobalamin 5'-phosphate <-> adenosylcobalamin + phosphate  (intracellular)

792. MNXR24190_i, EC 6.5.1.-
   a 3' half-tRNA molecule with a hydroxyl on its 5' end <-> a ligated tRNA  (intracellular)
   Genes: MetaCyc_GJPS_2076_MONOMER

793. MNXR37313_i
   beta-D-glucose 1-phosphate(2-) <-> alpha-D-glucose 1-phosphate(2-)  (intracellular)

794. MNXR26369_i, EC 6.3.2.10
   H(+) + UDP-N-acetylmuramoyl-L-alanyl-gamma-D-glutamyl-L-lysyl-D-alanyl-D-alanine(3-) + ADP + phosphate <-> ATP + D-alanyl-D-alanine + UDP-N-acetylmuramoyl-L-alanyl-D-gamma-glutamyl-L-lysine(3-)  (intracellular)
   Genes: MetaCyc_GJPS_3242_MONOMER

795. MNXR24149_i, EC 3.5.2.-
   H2O + phenylhydantoin <-> corresponding carbamoyl amino acid  (intracellular)
   Genes: MetaCyc_GJPS_2041_MONOMER

796. MNXR24206_i, EC 2.7.7.-
   an insertion sequence element IS30 <-> an insertion sequence IS30 with integrated transposon  (intracellular)
   Genes: MetaCyc_GJPS_7_MONOMER or MetaCyc_GJPS_9_MONOMER or MetaCyc_GJPS_10_MONOMER or MetaCyc_GJPS_12_MONOMER or MetaCyc_GJPS_13_MONOMER or MetaCyc_GJPS_28_MONOMER or MetaCyc_GJPS_29_MONOMER or MetaCyc_GJPS_146_MONOMER or MetaCyc_GJPS_147_MONOMER or MetaCyc_GJPS_159_MONOMER or MetaCyc_GJPS_160_MONOMER or MetaCyc_GJPS_302_MONOMER or MetaCyc_GJPS_303_MONOMER or MetaCyc_GJPS_307_MONOMER or MetaCyc_GJPS_309_MONOMER or MetaCyc_GJPS_310_MONOMER or MetaCyc_GJPS_320_MONOMER or MetaCyc_GJPS_321_MONOMER or MetaCyc_GJPS_391_MONOMER or MetaCyc_GJPS_408_MONOMER or MetaCyc_GJPS_415_MONOMER or MetaCyc_GJPS_610_MONOMER or MetaCyc_GJPS_624_MONOMER or MetaCyc_GJPS_625_MONOMER or MetaCyc_GJPS_626_MONOMER or MetaCyc_GJPS_679_MONOMER or MetaCyc_GJPS_680_MONOMER or MetaCyc_GJPS_762_MONOMER or MetaCyc_GJPS_763_MONOMER or MetaCyc_GJPS_807_MONOMER or MetaCyc_GJPS_972_MONOMER or MetaCyc_GJPS_980_MONOMER or MetaCyc_GJPS_981_MONOMER or MetaCyc_GJPS_989_MONOMER or MetaCyc_GJPS_990_MONOMER or MetaCyc_GJPS_998_MONOMER or MetaCyc_GJPS_1000_MONOMER or MetaCyc_GJPS_1001_MONOMER or MetaCyc_GJPS_1008_MONOMER or MetaCyc_GJPS_1062_MONOMER or MetaCyc_GJPS_1066_MONOMER or MetaCyc_GJPS_1069_MONOMER or MetaCyc_GJPS_1075_MONOMER or MetaCyc_GJPS_1077_MONOMER or MetaCyc_GJPS_1082_MONOMER or MetaCyc_GJPS_1083_MONOMER or MetaCyc_GJPS_1092_MONOMER or MetaCyc_GJPS_1094_MONOMER or MetaCyc_GJPS_1095_MONOMER or MetaCyc_GJPS_1109_MONOMER or MetaCyc_GJPS_1116_MONOMER or MetaCyc_GJPS_1117_MONOMER or MetaCyc_GJPS_1118_MONOMER or MetaCyc_GJPS_1132_MONOMER or MetaCyc_GJPS_1133_MONOMER or MetaCyc_GJPS_1145_MONOMER or MetaCyc_GJPS_1335_MONOMER or MetaCyc_GJPS_1336_MONOMER or MetaCyc_GJPS_1337_MONOMER or MetaCyc_GJPS_1432_MONOMER or MetaCyc_GJPS_1493_MONOMER or MetaCyc_GJPS_1556_MONOMER or MetaCyc_GJPS_1560_MONOMER or MetaCyc_GJPS_1562_MONOMER or MetaCyc_GJPS_1570_MONOMER or MetaCyc_GJPS_1576_MONOMER or MetaCyc_GJPS_1578_MONOMER or MetaCyc_GJPS_1579_MONOMER or MetaCyc_GJPS_1580_MONOMER or MetaCyc_GJPS_1582_MONOMER or MetaCyc_GJPS_1583_MONOMER or MetaCyc_GJPS_1584_MONOMER or MetaCyc_GJPS_1594_MONOMER or MetaCyc_GJPS_1595_MONOMER or MetaCyc_GJPS_1598_MONOMER or MetaCyc_GJPS_1603_MONOMER or MetaCyc_GJPS_1604_MONOMER or MetaCyc_GJPS_1605_MONOMER or MetaCyc_GJPS_1606_MONOMER or MetaCyc_GJPS_1608_MONOMER or MetaCyc_GJPS_1614_MONOMER or MetaCyc_GJPS_1617_MONOMER or MetaCyc_GJPS_2129_MONOMER or MetaCyc_GJPS_2130_MONOMER or MetaCyc_GJPS_2133_MONOMER or MetaCyc_GJPS_2448_MONOMER or MetaCyc_GJPS_2449_MONOMER or MetaCyc_GJPS_2464_MONOMER or MetaCyc_GJPS_2465_MONOMER or MetaCyc_GJPS_2628_MONOMER or MetaCyc_GJPS_2671_MONOMER or MetaCyc_GJPS_2727_MONOMER or MetaCyc_GJPS_2728_MONOMER or MetaCyc_GJPS_2745_MONOMER or MetaCyc_GJPS_2750_MONOMER or MetaCyc_GJPS_2760_MONOMER or MetaCyc_GJPS_2762_MONOMER or MetaCyc_GJPS_2763_MONOMER or MetaCyc_GJPS_2766_MONOMER or MetaCyc_GJPS_2776_MONOMER or MetaCyc_GJPS_2796_MONOMER or MetaCyc_GJPS_2797_MONOMER or MetaCyc_GJPS_2821_MONOMER or MetaCyc_GJPS_2859_MONOMER or MetaCyc_GJPS_2860_MONOMER or MetaCyc_GJPS_2866_MONOMER or MetaCyc_GJPS_2880_MONOMER or MetaCyc_GJPS_2894_MONOMER or MetaCyc_GJPS_2900_MONOMER or MetaCyc_GJPS_3036_MONOMER or MetaCyc_GJPS_3038_MONOMER or MetaCyc_GJPS_3041_MONOMER or MetaCyc_GJPS_3042_MONOMER or MetaCyc_GJPS_3198_MONOMER or MetaCyc_GJPS_3199_MONOMER or MetaCyc_GJPS_3378_MONOMER or MetaCyc_GJPS_3513_MONOMER or MetaCyc_GJPS_3635_MONOMER or MetaCyc_GJPS_3690_MONOMER or MetaCyc_GJPS_3691_MONOMER or MetaCyc_GJPS_3761_MONOMER or MetaCyc_GJPS_3763_MONOMER or MetaCyc_GJPS_3766_MONOMER or MetaCyc_GJPS_3771_MONOMER or MetaCyc_GJPS_3843_MONOMER or MetaCyc_GJPS_3844_MONOMER or MetaCyc_GJPS_3845_MONOMER or MetaCyc_GJPS_3865_MONOMER or MetaCyc_GJPS_3866_MONOMER or MetaCyc_GJPS_3867_MONOMER or MetaCyc_GJPS_3868_MONOMER or MetaCyc_GJPS_3884_MONOMER or MetaCyc_GJPS_3889_MONOMER or MetaCyc_GJPS_3920_MONOMER or MetaCyc_GJPS_3921_MONOMER or MetaCyc_GJPS_3925_MONOMER or MetaCyc_GJPS_3926_MONOMER

797. MNXR61929_i, EC 4.1.99.3
   cyclobutadipyrimidine <-> DNA-Adjacent-Pyrimidines  (intracellular)
   Genes: MetaCyc_GJPS_761_MONOMER

798. RXN-14026
   CMP + H2O <-> cytidine + phosphate  (intracellular)
   Genes: MetaCyc_GJPS_2021_MONOMER

799. MNXR21669_i, EC 4.2.1.-
   H2O + 5-chloro-4-hydroxy-2-oxopentanoate <-> 5-chloro-5-deoxy-D-ribonate  (intracellular)
   Genes: MetaCyc_GJPS_3909_MONOMER

800. beta-Lactamhydrolase (MNXR37040_i), EC 3.5.2.6
   beta-lactam + H2O <-> a substituted β-amino acid  (intracellular)
   Genes: MetaCyc_GJPS_1175_MONOMER or MetaCyc_GJPS_2008_MONOMER

801. D-glycero-beta-D-manno-heptose-7-phosphate aldose-ketose-isomerase (MNXR19002_i), EC 5.3.1.28
   sedoheptulose 7-phosphate(2-) <-> D-glycero-D-manno-heptose 7-phosphate  (intracellular)

802. MNXR58824_i, EC 2.7.1.167
   H(+) + D-glycero-beta-D-manno-heptose 1,7-bisphosphate + ADP <-> D-glycero-D-manno-heptose 7-phosphate + ATP  (intracellular)
   Genes: MetaCyc_GJPS_1151_MONOMER

803. MNXR24324_i, EC 3.1.13.1
   AMP + RNase II substrate with no poly-A tail <-> RNase II poly-A substrate mRNA  (intracellular)
   Genes: MetaCyc_GJPS_1374_MONOMER or MetaCyc_GJPS_1461_MONOMER or MetaCyc_GJPS_3854_MONOMER

804. MNXR24096_i, EC 1.14.13.105
   H(+) + 3-isopropenyl-6-oxoheptanoate <-> 7-hydroxy-4-isopropenyl-7-methyloxepan-2-one  (intracellular)

805. MNXR20792_i
   (S)-4,5-dihydroxypentane-2,3-dione <-> (2S,4S)-2-methyl-2,4-dihydroxydihydrofuran-3-one  (intracellular)

806. MNXR20794_i
   H2O + (2S,4S)-2-methyl-2,4-dihydroxydihydrofuran-3-one <-> (2S,4S)-2-methyl-2,3,3,4-tetrahydroxytetrahydrofuran  (intracellular)

807. MNXR63184_i
   2-acylglycerol <-> a monoacylglycerol  (intracellular)

808. MNXR62919_i, EC 3.1.3.27
   H2O + phosphatidylglycerophosphate (1-octadecenoyl(9Z), 2-palmitoyl) <-> phosphate + 1-18:1-2-16:0-phosphatidylglycerol  (intracellular)
   Genes: MetaCyc_GJPS_1988_MONOMER

809. MNXR62124_i
   (S)-4,5-dihydroxypentane-2,3-dione <-> (2R,4S)-2-methyl-2,4-dihydroxydihydrofuran-3-one  (intracellular)

810. MNXR62125_i
   H2O + (2R,4S)-2-methyl-2,4-dihydroxydihydrofuran-3-one <-> (2R,4S)-2-methyltetrahydrofuran-2,3,3,4-tetrol  (intracellular)

811. MNXR63002_i
   2-Hydroxy-2,4-pentadienoate <-> (3Z)-2-oxopent-3-enoate  (intracellular)

812. MNXR22398_i
   2,3-diketogulonate <-> 2-carboxy-L-xylonolactone  (intracellular)

813. MNXR22399_i
   H2O + 2-carboxy-L-xylonolactone <-> H(+) + 2-carboxy-L-threo-pentonate  (intracellular)

814. MNXR22400_i
   cyclic- 3,4-O-oxalyl-L-threonate <-> cyclic-2,3-O-oxalyl-L-threonate  (intracellular)

815. MNXR19906_i, EC 3.4.21.88
   cleaved repressor LexA <-> repressor LexA  (intracellular)
   Genes: MetaCyc_GJPS_1960_MONOMER

816. MNXR62415_i, EC 3.2.1.52
   H2O + an N-acetyl-D-galactosalaminyl-[glycoprotein] <-> Polysaccharide + N-acetyl-beta-D-galactosamine  (intracellular)
   Genes: MetaCyc_GJPS_614_MONOMER

817. MNXR62645_i, EC 3.2.1.52
   H2O + beta-D-GlcpNAc-(1->4)-beta-D-GlcpNAc-(1->4)-beta-D-GlcpNAc <-> N-acetyl-D-glucosamine + N,N'-diacetylchitobiose  (intracellular)
   Genes: MetaCyc_GJPS_614_MONOMER

818. MNXR24195_i, EC 1.-.-.-
   2 H(+) + N-ethylmaleimide <-> N-ethylsuccinimide  (intracellular)
   Genes: MetaCyc_GJPS_2814_MONOMER

819. MNXR21330_i, EC 4.2.1.17
   H2O + 4-coumaroyl-CoA <-> 3-(4-hydroxyphenyl)-3-hydroxy-propionyl-CoA  (intracellular)
   Genes: MetaCyc_GJPS_326_MONOMER or MetaCyc_GJPS_1265_MONOMER

820. MNXR61880_i, EC 2.3.2.8
   protein polypeptide chain + Arg-tRNA(Arg) <-> tRNA(Arg) + a [protein]-L-arginine  (intracellular)
   Genes: MetaCyc_GJPS_3065_MONOMER

821. MNXR62226_i, EC 4.1.2.25
   glycolaldehyde + 2-amino-6-(hydroxymethyl)-7,8-dihydropteridin-4-ol <-> 7,8-dihydromonapterin  (intracellular)
   Genes: MetaCyc_GJPS_3523_MONOMER

822. MNXR62778_i
   H(+) + H2O + N-methylmyosmine <-> H(+) + pseudooxynicotine  (intracellular)

823. ATP:D-hexose 6-phosphotransferase (MNXR11794_i), EC 2.7.1.1
   H(+) + D-hexose 6-phosphate + ADP <-> D-hexose + ATP  (intracellular)
   Genes: MetaCyc_GJPS_1792_MONOMER or MetaCyc_GJPS_1898_MONOMER

824. BIOMASS_REACTION
   glycine + L-tyrosine zwitterion + L-aspartate(1-) + L-lysinium(1+) + L-threonine zwitterion + L-isoleucine zwitterion + L-leucine zwitterion + L-valine zwitterion + L-argininium(1+) + L-asparagine zwitterion + glutamate(1-) + L-glutamine zwitterion + L-proline + L-histidine zwitterion + L-alanine zwitterion + L-serine + L-cysteine zwitterion + L-methionine zwitterion + L-phenylalanine + L-tryptophan zwitterion + AMP + GMP(3-) + CMP + UMP(2-) + dAMP + dGMP(2-) + dCMP(2-) + dTMP + glycogen + ATP -> ADP + phosphate + biomass  (biomass)

825. MNXR62024_i, EC 1.3.8.-
   H(+) + isobutyryl-CoA + FAD <-> H(+) + FADH2 + methylacrylyl-CoA  (intracellular)

826. MNXR62052_i, EC 2.4.2.6
   a 2-deoxy-D-ribosyl-base + nucleobase <-> a 2-deoxy-D-ribosyl-base + nucleobase  (intracellular)
   Genes: MetaCyc_GJPS_1844_MONOMER

827. MNXR63593_i, EC 1.11.1.7
   hydrogen peroxide + 2 Betanidin <-> betanidin quinone + 2 H2O + Betanidin  (intracellular)
   Genes: MetaCyc_GJPS_420_MONOMER

828. MNXR20759_i, EC 5.3.2.5
   H(+) + 5-(methylsulfanyl)-2,3-dioxopentyl phosphate(2-) <-> 5-(methylsulfanyl)-2,3-dioxopentyl phosphate(2-)  (intracellular)
   Genes: MetaCyc_GJPS_595_MONOMER

829. MNXR19827_i, EC 3.4.11.-, 3.4.11.2, 3.4.21.-
   polypeptide <-> 2 polypeptide  (intracellular)
   Genes: MetaCyc_GJPS_1325_MONOMER

830. MNXR63848_i, EC 3.2.1.26
   H2O + beta-D-fructofuranoside <-> beta-D-fructofuranose + beta-D-fructofuranoside  (intracellular)
   Genes: MetaCyc_GJPS_3798_MONOMER

831. MNXR19759_i, EC 3.2.1.26
   beta-D-fructofuranose + beta-D-glucose 6-phosphate(2-) <-> sucrose 6(F)-phosphate(2-) + H2O  (intracellular)
   Genes: MetaCyc_GJPS_3798_MONOMER

832. MNXR20651_i, EC 2.7.4.1
   ATP + long chain polyphosphate <-> long chain polyphosphate + ADP  (intracellular)
   Genes: MetaCyc_GJPS_2047_MONOMER or MetaCyc_GJPS_3543_MONOMER

833. MNXR20341_i, EC 3.6.1.11
   H2O + long chain polyphosphate <-> long chain polyphosphate + phosphate  (intracellular)
   Genes: MetaCyc_GJPS_1900_MONOMER